EMBL GEMs Clostridium baratii str Sullivan: Methylglyoxal Metabolism
Organism: Clostridium baratii str Sullivan
5 reactions and 7 genes.
The model file names no subsystems; reactions are grouped by the subsystem or pathway that their identifiers have in BiGG, VMH, KEGG or MetaCyc, so a group may be only a fragment of its pathway.

- H+ + D-Lactaldehyde + Nicotinamide adenine dinucleotide - reduced <=> (R)-Propane-1,2-diol + Nicotinamide adenine dinucleotide in the cytosol. Lacaldehyde reductase (R-propane-1,2-diol forming) (EC 1.1.1.77), encoded by WP_039311108.1.
- Dihydroxyacetone phosphate => Methylglyoxal + Phosphate in the cytosol. Methylglyoxal synthase (EC 4.2.3.3), encoded by WP_039311214.1 (can also be spontaneous).
- H+ + Methylglyoxal + Nicotinamide adenine dinucleotide phosphate - reduced => Acetol + Nicotinamide adenine dinucleotide phosphate in the cytosol. Aldose reductase (methylglyoxal) (EC 1.1.1.-), encoded by WP_039314749.1.
- Reduced glutathione + Methylglyoxal => (R)-S-Lactoylglutathione in the cytosol. Lactoylglutathione lyase (EC 4.4.1.5), encoded by WP_039311638.1 or WP_039313859.1 or WP_039314847.1.
- H2O + (R)-S-Lactoylglutathione => Reduced glutathione + H+ + D-Lactate in the cytosol. Hydroxyacylglutathione hydrolase (EC 3.1.2.6), encoded by WP_039316408.1.

Genes: WP_039314749.1, WP_039316408.1, WP_039311108.1, WP_039311638.1, WP_039313859.1, WP_039314847.1, WP_039311214.1